One subsystem of 1475-2859-12-118-s6 (pvilaca/metabolicmodels), a genome-scale metabolic model of an organism or community that the file does not name: 7 reactions and 7 genes.

1. precorrin-6Y C5,15-methyltransferase (decarboxylating), EC 2.1.1.132
   2 S-Adenosyl-L-methionine + cobalt-dihydro-precorrin 6 → 2 S-Adenosyl-L-homocysteine + CO2 + cobalt-precorrin 8 + H+  (cytosol)
   Genes: CLJU_c31910 and CLJU_c31900

2. Oxygen Independent coproporphyrinogen-III oxidase
   2 S-Adenosyl-L-methionine + Coproporphyrinogen III + 2 ferredoxin (oxidized form 4:2) + 2 NADPH → 2 CO2 + 2 5'-Deoxyadenosine + 2 ferredoxin (reduced form 4:2) + 2 H+ + 2 L-Methionine + 2 NADP+ + Protoporphyrinogen IX  (cytosol)
   Genes: CLJU_c07950

3. precorrin-3B C17-methyltransferase, EC 2.1.1.131
   S-Adenosyl-L-methionine + Precorrin 3B → S-Adenosyl-L-homocysteine + 3 H+ + Precorrin 4  (cytosol)
   Genes: CLJU_c31860

4. precorrin-4 C11-methyltransferase, EC 2.1.1.133
   S-Adenosyl-L-methionine + Precorrin 4 → S-Adenosyl-L-homocysteine + H+ + Precorrin 5  (cytosol)
   Genes: CLJU_c31880

5. precorrin-2 C20-methyltransferase, EC 2.1.1.130
   S-Adenosyl-L-methionine + dihydrosirohydrochlorin → S-Adenosyl-L-homocysteine + H+ + Precorrin 3 A  (cytosol)
   Genes: CLJU_c31890

6. precorrin-6A reductase, EC 1.3.1.54
   H+ + NADPH + Precorrin 6A → NADP+ + Precorrin 6B  (cytosol)
   Genes: CLJU_c31840

7. precorrin-6Y C5,15-methyltransferase (decarboxylating), EC 2.1.1.132
   2 S-Adenosyl-L-methionine + Precorrin 6B → 2 S-Adenosyl-L-homocysteine + CO2 + 2 H+ + Precorrin 8  (cytosol)
   Genes: CLJU_c31910 and CLJU_c31900

Genes: CLJU_c31910, CLJU_c31900, CLJU_c07950, CLJU_c31880, CLJU_c31860, CLJU_c31890, CLJU_c31840

Subsystem: Porphyrin and chlorophyll metabolism